Reactions with no subsystem in an organism or community that the file does not name
Subsystem of SRR9206443.asm1 (Gibbons-Lab/2021_microbiome_course_data), a genome-scale metabolic model of an organism or community that the file does not name. It holds 45 reactions and 34 genes.

- NADH + Phenylacetaldehyde ⇌ NAD+ + Phenylethyl alcohol in the cytosol. Aryl alcohol dehydrogenase, encoded by k141_69_39.
- 3'-Phosphoadenylylselenate + Reduced thioredoxin → 2 H+ + Adenosine 3',5'-bisphosphate + Selenite + Oxidized thioredoxin in the cytosol. Phosphoadenylyl selenate reductase  thioredoxin, encoded by k141_194_71 or k141_89_45.
- 5-amino-1-(5-phospho-D-ribosyl)imidazole + S-Adenosyl-L-methionine → 4-Amino-2-methyl-5-phosphomethylpyrimidine + Carbon monoxide + 5'-Deoxyadenosine + Formate + H+ + L-Methionine in the cytosol. Phosphomethylpyrimidine synthase, encoded by k141_175_28.
- 4-Amino-2-methyl-5-phosphomethylpyrimidine + ATP → 2-Methyl-4-amino-5-hydroxymethylpyrimidine diphosphate + ADP + H+ in the cytosol. 4-amino-5-hydroxymethyl-2-methylpyrimidine 5-phosphotransferase (ATP), no gene assigned.
- 0.000223 10-Formyltetrahydrofolate + 0.513689 L-Alanine + 0.000223 S-Adenosyl-L-methionine + 0.295792 L-Arginine + 0.241055 L-Asparagine + 0.241055 L-Aspartate + 54.1248 ATP + 0.005205 Calcium + 0.005205 Chloride + 0.000576 CoA + 0.0001 Co2+ + 0.133508 CTP + 0.000709 Copper + 0.09158 L-Cysteine + 0.026166 DATP + 0.027017 DCTP + 0.027017 DGTP + 0.026166 DTTP + 0.000223 FAD + 0.006715 Fe2+ + 0.007808 Iron (Fe3+) + 0.26316 L-Glutamine + 0.26316 L-Glutamate + 0.612638 Glycine + 0.215096 GTP + 48.6015 H2O + 0.094738 L-Histidine + 0.290529 L-Isoleucine + 0.195193 Potassium + 0.450531 L-Leucine + 0.343161 L-Lysine + 0.153686 L-Methionine + 0.008675 Magnesium + 0.000223 5,10-Methylenetetrahydrofolate + 0.000691 Manganese + 0.0001 Menaquinol 8 + 0.001831 NAD+ + 0.000447 NADP+ + 0.185265 L-Phenylalanine + 0.221055 L-Proline + 0.000223 Pyridoxal 5'-phosphate + 0.000223 Riboflavin C17H20N4O6 + 0.215792 L-Serine + 0.004338 Sulfate + 0.000223 5,6,7,8-Tetrahydrofolate + 0.000223 Thiamine diphosphate + 0.253687 L-Threonine + 0.056843 L-Tryptophan + 0.137896 L-Tyrosine + 0.1 Undecaprenyl-diphospho-N-acetylmuramoyl-(N-acetylglucosamine)-L-ala-D-glu-meso-2,6-diaminopimeloyl-D-ala-D-ala + 0.144104 UTP + 0.423162 L-Valine + 0.000341 Zinc → 53.95 ADP + 53.95 H+ + 53.9457 Phosphate + 0.773903 Diphosphate in the cytosol. Biomass reaction, no gene assigned.
- Chorismate + Ammonia → Anthranilate + H2O + Pyruvate in the cytosol. Anthranilate synthase (NH3), encoded by k141_158_7 and k141_158_8.
- 2 H+ + Pyruvate + Thiamine diphosphate → 2-(alpha-Hydroxyethyl)thiamine diphosphate + CO2 in the cytosol. Pyruvate acetaldehydetransferase (decarboxylating), encoded by k141_180_29 and k141_85_17.
- 2-(alpha-Hydroxyethyl)thiamine diphosphate + 2-Oxobutanoate → (S)-2-Aceto-2-hydroxybutanoate + H+ + Thiamine diphosphate in the cytosol. 2-aceto-2-hydroxybutanoate synthase, encoded by k141_180_29 and k141_85_17.
- 2-(alpha-Hydroxyethyl)thiamine diphosphate ⇌ Acetaldehyde + Thiamine diphosphate in the cytosol. PDC, no gene assigned.
- 2-(alpha-Hydroxyethyl)thiamine diphosphate + Pyruvate → (S)-2-Acetolactate + H+ + Thiamine diphosphate in the cytosol. Acetolactate synthase, encoded by k141_180_29 and k141_85_17.
- 2 H+ + NADH + Ammonia + Pyruvate → L-Alanine + H2O + NAD+ in the cytosol. L-alanine dehydrogenase, encoded by k141_118_43.
- L-Aspartate + H2O + O2 → Hydrogen peroxide + H+ + Ammonia + Oxaloacetate in the cytosol. L-aspartate oxidase (deaminating; oxaloacetate), encoded by k141_50_18.
- 2 Hydrogen peroxide → 2 H2O + O2 in the periplasm. Catalase  periplasm, encoded by k141_148_11.
- ATP + Ammonia + UTP → ADP + CTP + H+ + Phosphate in the cytosol. CTP synthase (NH3), encoded by k141_135_65.
- N2-Formyl-N1-(5-phospho-D-ribosyl)glycinamide + 2 H+ + 5,6,7,8-Tetrahydrofolate → N1-(5-Phospho-D-ribosyl)glycinamide + H2O + 5,10-Methenyltetrahydrofolate in the cytosol. FGFT, encoded by k141_18_53 or k141_60_1.
- Flavodoxin (oxidized) - obsolete + H+ + NADPH → Flavodoxin (reduced) - obsolete + NADP+ in the cytosol. Flavodoxin reductase (NADPH) (EC 1.19.1.1), encoded by k141_107_35 or k141_158_23.
- D-Galactose ⇌ Alpha D galactose in the cytosol. Aldose 1 epimerase, encoded by k141_178_14.
- Alpha D galactose + ATP → ADP + Alpha-D-Galactose 1-phosphate + H+ in the cytosol. Galactokinase, encoded by k141_178_12.
- ATP + L-Glutamate + Ammonia → ADP + L-Glutamine + Phosphate in the cytosol. Glutamine synthetase, encoded by k141_135_6 or k141_188_67.
- ATP + L-Glutamate + TRNA (Glu) → AMP + L-Glutamyl-tRNA(Glu) + Diphosphate in the cytosol. Glutamyl tRNA synthetase, encoded by k141_102_5.
- L-Histidinol + NAD+ → 2 H+ + L-Histidinal + NADH in the cytosol. Histidinol dehydrogenase, encoded by k141_89_63.
- H2O + L-Histidinal + NAD+ → H+ + L-Histidine + NADH in the cytosol. Histidinal dehydrogenase, encoded by k141_89_63.
- H2O + 4 Porphobilinogen → 4 H+ + Hydroxymethylbilane + 4 Ammonia in the cytosol. Hydroxymethylbilane synthase, no gene assigned.
- 2-C-methyl-D-erythritol 2,4-cyclodiphosphate + 2 Reduced ferredoxin + H+ → 2 Oxidized ferredoxin + 1-hydroxy-2-methyl-2-(E)-butenyl 4-diphosphate + H2O in the cytosol. 2C-methyl-D-erythritol 2,4 cyclodiphosphate dehydratase (FRDX), encoded by k141_11_2.
- Hydrogen peroxide + H+ + NADH → 2 H2O + NAD+ in the cytosol. NADH peroxidase (EC 1.11.1.1), encoded by k141_113_4 or (k141_142_51 and k141_142_52).
- H+ + NADH + O2 → Hydrogen peroxide + NAD+ in the cytosol. NADH oxidase (EC 1.6.3.1, 1.6.3.3), encoded by k141_113_4.
- H+ + O-Succinylbenzoyl-CoA → 1,4-Dihydroxy-2-naphthoyl-CoA + H2O in the cytosol. Naphthoate synthase a, encoded by k141_162_22.
- 1,4-Dihydroxy-2-naphthoyl-CoA + H2O → CoA + 1,4-Dihydroxy-2-naphthoate + H+ in the cytosol. Naphthoate synthase b, no gene assigned.
- NAD+ + O-Phospho-4-hydroxy-L-threonine → 2-Amino-3-oxo-4-phosphonooxybutyrate + H+ + NADH in the cytosol. Pyrodoxine-5-phosphate synthase a, encoded by k141_199_19.
- 2-Amino-3-oxo-4-phosphonooxybutyrate + H+ → 3-Amino-2-oxopropyl phosphate + CO2 in the cytosol. Pyrodoxine-5-phosphate synthase b, no gene assigned.
- 3-Amino-2-oxopropyl phosphate + 1-deoxy-D-xylulose 5-phosphate ⇌ 2 H2O + H+ + Pyridoxine 5'-phosphate + Phosphate in the cytosol. Pyrodoxine-5-phosphate synthase c, encoded by k141_171_30.
- Farnesyl diphosphate + 4 Isopentenyl diphosphate → All-trans-Heptaprenyl diphosphate + 4 Diphosphate in the cytosol. Prenyl transferase, encoded by k141_184_6.
- C'-(3-Indolyl)-glycerol 3-phosphate → Glyceraldehyde 3-phosphate + Indole in the cytosol. Tryptophan synthase, encoded by k141_158_12 and k141_158_6.
- Indole + L-Serine ⇌ H2O + L-Tryptophan in the cytosol. Tryptophan synthase, encoded by k141_158_12 and k141_158_6.
- Indolepyruvate + L-Phenylalanine ⇌ Phenylpyruvate + L-Tryptophan in the cytosol. Aromatic amino acid aminotransferase phenylalanine, encoded by k141_5_7.
- 4-Methyl-2-oxopentanoate + L-Phenylalanine ⇌ L-Leucine + Phenylpyruvate in the cytosol. Aromatic amino acid aminotransferase phenylalanine, encoded by k141_5_7.
- 4-Methyl-2-oxopentanoate + L-Tryptophan ⇌ Indolepyruvate + L-Leucine in the cytosol. Aromatic amino acid aminotransferase tryptophan, encoded by k141_5_7.
- (S)-3-Methyl-2-oxopentanoate + L-Tryptophan ⇌ L-Isoleucine + Indolepyruvate in the cytosol. Aromatic amino acid aminotransferase tryptophan, encoded by k141_5_7.
- (S)-3-Methyl-2-oxopentanoate + L-Phenylalanine ⇌ L-Isoleucine + Phenylpyruvate in the cytosol. Aromatic amino acid aminotransferase phenylalanine, encoded by k141_5_7.
- (S)-3-Methyl-2-oxopentanoate + L-Tyrosine ⇌ 3-(4-Hydroxyphenyl)pyruvate + L-Isoleucine in the cytosol. Aromatic amino acid aminotransferase tyrosine, encoded by k141_5_7.
- 4-Methyl-2-oxopentanoate + L-Tyrosine ⇌ 3-(4-Hydroxyphenyl)pyruvate + L-Leucine in the cytosol. Aromatic amino acid aminotransferase tyrosine, encoded by k141_5_7.
- Phenylpyruvate + L-Tyrosine ⇌ 3-(4-Hydroxyphenyl)pyruvate + L-Phenylalanine in the cytosol. Aromatic amino acid aminotransferase tyrosine, encoded by k141_5_7.
- Indolepyruvate + L-Tyrosine ⇌ 3-(4-Hydroxyphenyl)pyruvate + L-Tryptophan in the cytosol. Aromatic amino acid aminotransferase tyrosine, encoded by k141_5_7.
- Glyoxylate + 2 H+ + NADH + Ammonia → Glycine + H2O + NAD+ in the cytosol. Glycine oxidoreductase (NADH), encoded by k141_118_43.
- Glycine + H2O + O2 → Glyoxylate + Hydrogen peroxide + H+ + Ammonia in the cytosol. Glycine oxidase, encoded by k141_175_27.